EMBL GEMs Prevotella loescheii DSM 19665 JCM 12249 ATCC 15930: Methionine Metabolism
Organism: Prevotella loescheii DSM 19665 JCM 12249 ATCC 15930
16 reactions and 9 genes.
The model file names no subsystems; reactions are grouped by the subsystem or pathway that their identifiers have in BiGG, VMH, KEGG or MetaCyc, so a group may be only a fragment of its pathway.

1. Homoserine O trans acetylase (HSERTA), EC 2.3.1.31
   Acetyl-CoA + L-Homoserine <=> CoA + O Acetyl L homoserine  (cytosol)
   Genes: metA [WP_018967255_1]

2. O acetylhomoserine  thiol  lyase (AHSERL2), EC 2.5.1.49
   Hydrogen sulfide + O Acetyl L homoserine => Acetate + H+ + L-Homocysteine  (cytosol)
   Genes: F453_RS0109345 [WP_018967785_1] or F453_RS0111335 [WP_018968118_1]

3. Methionine synthase (METS), EC 2.1.1.13
   5-Methyltetrahydrofolate + L-Homocysteine => H+ + L-Methionine + 5,6,7,8-Tetrahydrofolate  (cytosol)
   Genes: metH [WP_052328490_1]

4. Methionine adenosyltransferase (METAT), EC 2.5.1.6
   ATP + H2O + L-Methionine => S-Adenosyl-L-methionine + Phosphate + Diphosphate  (cytosol)
   Genes: metK [WP_018967181_1]

5. Cytosine 5 methyltransferase (CYTOM), EC 2.1.1.37
   S-Adenosyl-L-methionine + Cytosine <=> S-Adenosyl-L-homocysteine + H+ + 5-Methylcytosine  (cytosol)

6. S-adenosylhomocysteine nucleosidase (AHCYSNS), EC 3.2.2.9
   S-Adenosyl-L-homocysteine + H2O => Adenine + S-Ribosyl-L-homocysteine  (cytosol)
   Genes: F453_RS0112295 [WP_018968279_1]

7. S-ribosylhomocysteine cleavage enzyme (RHCCE), EC 4.4.1.21
   S-Ribosyl-L-homocysteine => 4,5-dihydroxy-2,3-pentanedione + L-Homocysteine  (cytosol)
   Genes: F453_RS0112290 [WP_009237440_1]

8. 4,5-dihydroxy-2,3-pentanedione cyclization (spontaneous) (DHPTDCs)
   4,5-dihydroxy-2,3-pentanedione => H2O + 4-hydroxy-5-methyl-3(2H)-furanone  (cytosol)
   Genes: none (spontaneous)

9. METS (METS_1), EC 2.1.1.13
   5-Methyltetrahydrofolate + L-Homocysteine => L-Methionine + 5,6,7,8-Tetrahydrofolate  (cytosol)
   Genes: metH [WP_052328490_1]

10. Methionine oxidation (spontaneous) (METOX1s)
   Hydrogen peroxide + L-Methionine => H2O + L-Methionine Sulfoxide  (cytosol)
   Genes: none (spontaneous)

11. L-methionine-S-oxide reductase (METSOXR1), EC 1.8.4.14
   L-Methionine Sulfoxide + Reduced thioredoxin => H2O + L-Methionine + Oxidized thioredoxin  (cytosol)
   Genes: WP_018967175.1

12. Methionine oxidation 2 (spontaneous) (METOX2s)
   Hydrogen peroxide + L-Methionine => H2O + L-methionine-R-sulfoxide  (cytosol)
   Genes: none (spontaneous)

13. L-methionine-R-sulfoxide reductase (METSOXR2), EC 1.8.4.14
   L-methionine-R-sulfoxide + Reduced thioredoxin => H2O + L-Methionine + Oxidized thioredoxin  (cytosol)
   Genes: WP_018967175.1

14. Homoserine O-succinyltransferase (HSST), EC 2.3.1.46
   L-Homoserine + Succinyl-CoA => CoA + O-Succinyl-L-homoserine  (cytosol)
   Genes: metA [WP_018967255_1]

15. O-succinylhomoserine lyase (L-cysteine) (SHSL1), EC 2.5.1.48
   L-Cysteine + O-Succinyl-L-homoserine => L-Cystathionine + H+ + Succinate  (cytosol)

16. Cystathionine b-lyase (CYSTL), EC 4.4.1.8
   L-Cystathionine + H2O => L-Homocysteine + Ammonium + Pyruvate  (cytosol)
   Genes: WP_026292536.1

Genes: F453_RS0112295, F453_RS0109345, F453_RS0111335, WP_026292536.1, metA, metK, metH, WP_018967175.1, F453_RS0112290